Lysine biosynthesis in an organism or community that the file does not name
Subsystem of model_1 (rafaefarrukh/BSc_Thesis), a genome-scale metabolic model of an organism or community that the file does not name. It holds 3 reactions and 2 genes.
The model file names no subsystems; reactions are grouped by the subsystem or pathway that their identifiers have in BiGG, VMH, KEGG or MetaCyc, so a group may be only a fragment of its pathway.

1. L-2,3,4,5-tetrahydrodipicolinate N2-acetyltransferase (THPAT), EC 2.3.1.-, 2.3.1.89
   Acetyl-CoA + H2O + 2,3,4,5-Tetrahydrodipicolinate ⇌ Coenzyme A + N-Acetyl-L-2-amino-6-oxopimelate  (cytosol)
   Genes: BHNFPM_03739

2. E N-acetyl-L,L-diaminopimelate aminotransferase (ADAPAT), EC 2.6.1.-
   L-Glutamate + N-Acetyl-L-2-amino-6-oxopimelate ⇌ 2-Oxoglutarate + N6-Acetyl-LL-2,6-diaminoheptanedioate  (cytosol)

3. N-acetyl-L,L-diaminopimelate deacetylase (DAPDA), EC 3.5.1.47
   H2O + N6-Acetyl-LL-2,6-diaminoheptanedioate ⇌ LL-2,6-Diaminoheptanedioate + Acetate  (cytosol)
   Genes: BHNFPM_03868